Gut microbiome atlas model msp_1088: Histidine metabolism
Organism: Sutterella sp. UBA1442 (metagenomic species pangenome msp_1088)
11 reactions.
The model file names no subsystems; reactions are grouped by the subsystem or pathway that their identifiers have in BiGG, VMH, KEGG or MetaCyc, so a group may be only a fragment of its pathway.

- ATP + PRPP -> PPi + Phosphoribosyl-ATP in the cytosol. 1-(5-Phospho-D-ribosyl)-ATP:pyrophosphate phosphoribosyl-transferase (EC 2.4.2.17), no gene assigned.
- H2O + Phosphoribosyl-ATP -> PPi + Phosphoribosyl-AMP in the cytosol. Phosphoribosyl-ATP pyrophosphohydrolase (EC 3.6.1.31), no gene assigned.
- H2O + Phosphoribosyl-AMP <-> phosphoribosylformiminoaicar-phosphate in the cytosol. 1-(5-phospho-D-ribosyl)-AMP 1,6-hydrolase (EC 3.5.4.19), no gene assigned.
- phosphoribosylformiminoaicar-phosphate <-> phosphoribulosylformimino-AICAR-phosphate in the cytosol. N-(5'-Phospho-D-ribosylformimino)-5-amino-1- (EC 5.3.1.16), no gene assigned.
- L-Glutamine + phosphoribulosylformimino-AICAR-phosphate -> L-Glutamate + H+ + D-erythro-imidazol-glycerol-phosphate + AICAR in the cytosol. Imidazole-glycerol-3-phosphate synthase (EC 2.4.2.-, 4.1.3.-, 4.3.2.10), no gene assigned.
- L-Glutamate + 5-Formiminotetrahydrofolate <-> Tetrahydrofolate + N-Formimino-L-glutamate in the cytosol. 5-Formiminotetrahydrofolate:L-glutamate N-formiminotransferase (EC 2.1.2.5), no gene assigned.
- 2-Oxoglutarate + L-histidinol-phosphate <-> L-Glutamate + imidazole acetol-phosphate in the cytosol. 5-Amino-2-oxopentanoate:2-oxoglutarate aminotransferase (EC 2.6.1.9), no gene assigned.
- D-erythro-imidazol-glycerol-phosphate -> H2O + imidazole acetol-phosphate in the cytosol. D-erythro-1-(Imidazol-4-yl)glycerol 3-phosphate hydro-lyase (EC 4.2.1.19), no gene assigned.
- H2O + Carnosine <-> beta-Alanine + L-Histidine in the cytosol. Nalpha-(beta-alanyl)-L-histidine hydrolase (EC 3.4.13.3, 3.4.13.20), no gene assigned.
- H2O + L-histidinol-phosphate -> Phosphate + H+ + L-Histidinol in the cytosol. L-Histidinol-phosphate phosphohydrolase (EC 3.1.3.15), no gene assigned.
- H2O + NAD + Imidazole acetaldehyde -> NADH + 2 H+ + 4-Imidazoleacetate in the cytosol. Imidazole acetaldehyde:NAD+ oxidoreductase (EC 1.2.1.3), no gene assigned.